# Cardiolipin Biosynthesis CL(13:0/i-13:0/i-16:0/i-20:0) (SMP0197307)

Organism: Homo sapiens
Category: Metabolite Pathway / Metabolic

## Description
Cardiolipin (CL) is an important component of the inner mitochondrial membrane where it constitutes about 20% of the total lipid composition. It is essential for the optimal function of numerous enzymes that are involved in mitochondrial energy metabolism (Wikipedia). Cardiolipin biosynthesis occurs mainly in the mitochondria, but there also exists an alternative synthesis route for CDP-diacylglycerol that takes place in the endoplasmic reticulum. This second route may supplement this pathway. All membrane-localized enzymes are coloured dark green in the image. First, dihydroxyacetone phosphate (or glycerone phosphate) from glycolysis is used by the cytosolic enzyme glycerol-3-phosphate dehydrogenase [NAD(+)] to synthesize sn-glycerol 3-phosphate. Second, the mitochondrial outer membrane enzyme glycerol-3-phosphate acyltransferase esterifies an acyl-group to the sn-1 position of sn-glycerol 3-phosphate to form 1-acyl-sn-glycerol 3-phosphate (lysophosphatidic acid or LPA). Third, the enzyme 1-acyl-sn-glycerol-3-phosphate acyltransferase converts LPA into phosphatidic acid (PA or 1,2-diacyl-sn-glycerol 3-phosphate) by esterifying an acyl-group to the sn-2 position of the glycerol backbone. PA is then transferred to the inner mitochondrial membrane to continue cardiolipin synthesis. Fourth, magnesium-dependent phosphatidate cytidylyltransferase catalyzes the conversion of PA into CDP-diacylglycerol. Fifth, CDP-diacylglycerol--glycerol-3-phosphate 3-phosphatidyltransferase synthesizes phosphatidylglycerophosphate (PGP). Sixth, phosphatidylglycerophosphatase and protein-tyrosine phosphatase dephosphorylates PGP to form phosphatidylglycerol (PG). Last, cardiolipin synthase catalyzes the synthesis of cardiolipin by transferring a phosphatidyl group from a second CDP-diacylglycerol to PG. It requires a divalent metal cation cofactor.

## Reactions among these elements
1. Dihydroxyacetone phosphate + NADH => Glycerol 3-phosphate + NAD; catalysed by Glycerol-3-phosphate dehydrogenase [NAD(+)], cytoplasmic (GPD1)

## Proteins
Glycerol-3-phosphate dehydrogenase [NAD(+)], cytoplasmic (GPD1, P21695); 1-Acyl-sn-glycerol-3-phosphate acyltransferase epsilon (AGPAT5, Q9NUQ2); Phosphatidate cytidylyltransferase 2 (CDS2, O95674); CDP-diacylglycerol--glycerol-3-phosphate 3-phosphatidyltransferase, mitochondrial (PGS1, Q32NB8); Phosphatidylglycerophosphatase and protein-tyrosine phosphatase 1 (PTPMT1, Q8WUK0); Cardiolipin synthase (CRLS1, Q9UJA2); Glycerol-3-phosphate acyltransferase

## Genes in the diagram
GPAM

## Metabolites
CDP-DG(i-16:0/i-20:0); Coenzyme A; Cytidine monophosphate; Cytidine triphosphate; Dihydroxyacetone phosphate; Glycerol 3-phosphate; Hydrogen Ion; Isotridecanoyl-CoA; NAD; NADH; PG(16:0/16:0); Phosphate; Pyrophosphate; Tridecanoyl-CoA; Water

## References
PMID 16678169, PMID 21173190, PMID 22409430, PMID 18238778, PMID 16460752, PMID 24549054, PMID 7772607, PMID 14702039, PMID 17974005